Inorganic Ion Transport and Metabolism in an organism or community that the file does not name
Subsystem of SRR9206338.asm1 (Gibbons-Lab/2021_microbiome_course_data), a genome-scale metabolic model of an organism or community that the file does not name. It holds 51 reactions and 35 genes.
The model file names no subsystems; reactions are grouped by the subsystem or pathway that their identifiers have in BiGG, VMH, KEGG or MetaCyc, so a group may be only a fragment of its pathway.

1. Calcium / sodium antiporter (1:1)
   Calcium [cytosol] + Sodium [periplasm] <=> Calcium [periplasm] + Sodium [cytosol]
   Genes: k141_21_81

2. Iron (II) transport via ABC system (periplasm)
   ATP [cytosol] + Fe2+ [periplasm] + H2O [cytosol] => ADP [cytosol] + Fe2+ [cytosol] + H+ [cytosol] + Phosphate [cytosol]
   Genes: k141_49_44 or (k141_19_83 and k141_48_77)

3. Ferroxidase, EC 1.16.3.1
   4 Fe2+ + 4 H+ + O2 => 4 Iron (Fe3+) + 2 H2O  (cytosol)
   Genes: k141_29_119

4. Iron (II) transport in via proton symport (periplasm)
   Fe2+ [periplasm] + H+ [periplasm] => Fe2+ [cytosol] + H+ [cytosol]
   Genes: k141_40_2

5. Iron (+2) transport in via permease (no H+)
   Fe2+ [periplasm] => Fe2+ [cytosol]
   Genes: k141_21_82

6. Iron transport from ferric-dicitrate via ABC system (periplasm)
   ATP [cytosol] + Fe(III)dicitrate [periplasm] + H2O [cytosol] => ADP [cytosol] + 2 Citrate [cytosol] + Iron (Fe3+) [cytosol] + H+ [cytosol] + Phosphate [cytosol]
   Genes: k141_71_298 or (k141_48_76 and k141_48_77)

7. Fe-enterobactin transport via ABC system (periplasm), EC 3.6.3.34
   ATP [cytosol] + Fe-enterobactin [periplasm] + H2O [cytosol] => ADP [cytosol] + Fe-enterobactin [cytosol] + H+ [cytosol] + Phosphate [cytosol]
   Genes: k141_48_76 and k141_48_77

8. Fe-enterobactin reduction (Fe(III)-unloading)
   2 Fe-enterobactin + Reduced FMN => 2 Enterochelin + 2 Fe2+ + FMN C17H19N4O9P + 2 H+  (cytosol)

9. Enterochelin transport (secretion periplasm)
   Enterochelin [periplasm] + H+ [periplasm] => Enterochelin [extracellular space] + H+ [cytosol]

10. Ferroxidase, EC 1.16.3.1
   4 Fe2+ + 4 H+ + O2 => 4 Iron (Fe3+) + 2 H2O  (periplasm)

11. Iron (III) transport via ABC system (periplasm to cytoplasm), EC 3.6.3.30
   ATP [cytosol] + Iron (Fe3+) [periplasm] + H2O [cytosol] => ADP [cytosol] + Iron (Fe3+) [cytosol] + H+ [cytosol] + Phosphate [cytosol]
   Genes: k141_76_46 or (k141_71_298 and k141_76_46)

12. Mercury (Hg+2) ABC transporter (periplasm)
   ATP [cytosol] + H2O [cytosol] + Mercury charged 2 [cytosol] => ADP [cytosol] + H+ [cytosol] + Mercury charged 2 [periplasm] + Phosphate [cytosol]
   Genes: k141_18_52 or k141_29_93

13. Magnesium (+2) transport in via diffusion
   Magnesium [periplasm] => Magnesium [cytosol]
   Genes: k141_45_157

14. Magnesium (Mg+2) ABC transporter (ubtake, periplasm), EC 3.6.3.2
   ATP [cytosol] + H2O [cytosol] + Magnesium [periplasm] => ADP [cytosol] + H+ [cytosol] + Magnesium [cytosol] + Phosphate [cytosol]
   Genes: k141_20_86 or k141_3_9

15. Nitrious oxide transport (diffusion)
   Nitrous oxide [periplasm] <=> Nitrous oxide [cytosol]
   Genes: none (spontaneous)

16. Sodium proton antiporter (H:NA is 2) (periplasm)
   2 H+ [periplasm] + Sodium [cytosol] => 2 H+ [cytosol] + Sodium [periplasm]
   Genes: k141_3_43

17. Sodium transport out via proton antiport (cytoplasm to periplasm)
   H+ [periplasm] + Sodium [cytosol] => H+ [cytosol] + Sodium [periplasm]
   Genes: k141_15_19 or k141_3_80

18. Ammonia reversible transport (periplasm)
   Ammonium [periplasm] <=> Ammonium [cytosol]
   Genes: none (spontaneous)

19. O2 transport via diffusion (periplasm)
   O2 [periplasm] <=> O2 [cytosol]
   Genes: none (spontaneous)

20. Phosphate reversible transport via symport (periplasm)
   H+ [periplasm] + Phosphate [periplasm] => H+ [cytosol] + Phosphate [cytosol]

21. Salmochelin S4 Fe III transport via ABC system periplasm
   ATP [cytosol] + H2O [cytosol] + Salmochelin-S4-Fe-III [periplasm] => ADP [cytosol] + H+ [cytosol] + Phosphate [cytosol] + Salmochelin-S4-Fe-III [cytosol]
   Genes: k141_48_76 and k141_48_77

22. Salmochelin S4 Fe III reduction Fe III unloading
   FADH2 + 2 Salmochelin-S4-Fe-III => FAD + 2 Fe2+ + 4 H+ + 2 Salmochelin-S4  (cytosol)

23. Salmochelin S4 transport secretion periplasm
   H+ [periplasm] + Salmochelin-S4 [periplasm] => H+ [cytosol] + Salmochelin-S4 [extracellular space]

24. Sulfate transport in via proton symport (periplasm to cytoplasm)
   H+ [periplasm] + Sulfate [periplasm] => H+ [cytosol] + Sulfate [cytosol]
   Genes: k141_15_6

25. Sulfate transport via ABC system (periplasm), EC 3.6.3.25
   ATP [cytosol] + H2O [cytosol] + Sulfate [periplasm] => ADP [cytosol] + H+ [cytosol] + Phosphate [cytosol] + Sulfate [cytosol]
   Genes: k141_60_86 or k141_68_214

26. Thiosulfate transport via ABC system (periplasm), EC 3.6.3.25
   ATP [cytosol] + H2O [cytosol] + Thiosulfate [periplasm] => ADP [cytosol] + H+ [cytosol] + Phosphate [cytosol] + Thiosulfate [cytosol]
   Genes: k141_60_86 or k141_68_214

27. Cadmium (Cd+2) ABC transporter (periplasm), EC 3.6.3.3, 3.6.3.46
   ATP [cytosol] + Cadmium [cytosol] + H2O [cytosol] => ADP [cytosol] + Cadmium [periplasm] + H+ [cytosol] + Phosphate [cytosol]
   Genes: k141_18_52 or k141_29_93

28. Cadmium (+2) transport in via permease (no H+)
   Cadmium [periplasm] => Cadmium [cytosol]
   Genes: k141_21_82

29. Cadmium (Cd+2) transport out via proton antiport (periplasm)
   Cadmium [cytosol] + H+ [periplasm] => Cadmium [periplasm] + H+ [cytosol]
   Genes: k141_29_34

30. Chloride transport out via proton antiport (2:1) (periplasm)
   2 Chloride [cytosol] + H+ [periplasm] => 2 Chloride [periplasm] + H+ [cytosol]
   Genes: k141_64_1

31. Chloride ion transport in via diffusion (periplasm)
   Chloride [periplasm] => Chloride [cytosol]
   Genes: k141_64_1

32. Cobalt (Co+2) ABC transporter (periplasm)
   ATP [cytosol] + Co2+ [cytosol] + H2O [cytosol] => ADP [cytosol] + Co2+ [periplasm] + H+ [cytosol] + Phosphate [cytosol]
   Genes: k141_18_52 or k141_29_93 or k141_64_70

33. Cobalt transport in via permease (no H+)
   Co2+ [periplasm] => Co2+ [cytosol]
   Genes: k141_21_82 or k141_45_157

34. Cobalt (Co+2) transport out via proton antiport (periplasm)
   Co2+ [cytosol] + H+ [periplasm] => Co2+ [periplasm] + H+ [cytosol]
   Genes: k141_29_34

35. Cobalt II transport via ABC system periplasm I
   ATP [cytosol] + Co2+ [periplasm] + H2O [cytosol] => ADP [cytosol] + Co2+ [cytosol] + H+ [cytosol] + Phosphate [cytosol]
   Genes: k141_29_88 or k141_64_70

36. Copper (Cu+2) ABC transporter (periplasm), EC 3.6.3.4
   ATP [cytosol] + Copper [cytosol] + H2O [cytosol] => ADP [cytosol] + Copper [periplasm] + H+ [cytosol] + Phosphate [cytosol]
   Genes: k141_18_52 or k141_29_93

37. Copper transport in via permease (no H+)
   Copper [periplasm] => Copper [cytosol]
   Genes: k141_21_82

38. Potassium ABC transporter (periplasm), EC 3.6.3.10, 3.6.3.12
   ATP [cytosol] + H2O [cytosol] + Potassium [periplasm] => ADP [cytosol] + H+ [cytosol] + Potassium [cytosol] + Phosphate [cytosol]
   Genes: (k141_18_51 and k141_18_52) or (k141_18_51 and k141_18_52 and k141_18_53) or (k141_18_51 and k141_18_52 and k141_18_55)

39. Potassium transport out via proton antiport (periplasm)
   H+ [periplasm] + Potassium [cytosol] => H+ [cytosol] + Potassium [periplasm]
   Genes: k141_42_14 or k141_68_244

40. Potassium transport in via proton symport (periplasm)
   H+ [periplasm] + Potassium [periplasm] => H+ [cytosol] + Potassium [cytosol]
   Genes: k141_19_88 or k141_20_36 or (k141_19_88 and k141_20_36)

41. Manganese (Mn+2) transport out via proton antiport (periplasm)
   H+ [periplasm] + Manganese [cytosol] => H+ [cytosol] + Manganese [periplasm]
   Genes: k141_29_34

42. Manganese transport in via permease (no H+)
   Manganese [periplasm] => Manganese [cytosol]
   Genes: k141_21_82

43. Manganese Mn2 transport via ABC system periplasm, EC 3.6.3.35
   ATP [cytosol] + H2O [cytosol] + Manganese [periplasm] => ADP [cytosol] + H+ [cytosol] + Manganese [cytosol] + Phosphate [cytosol]
   Genes: k141_19_23 or k141_69_28 or (k141_19_23 and k141_19_83) or (k141_19_83 and k141_48_77)

44. Nickle (Ni+2) ABC transporter (periplasm), EC 3.6.3.24
   ATP [cytosol] + H2O [cytosol] + Nickel [cytosol] => ADP [cytosol] + H+ [cytosol] + Nickel [periplasm] + Phosphate [cytosol]
   Genes: k141_18_52 or k141_29_93

45. Nickel (+2) transport in via permease (no H+)
   Nickel [periplasm] => Nickel [cytosol]
   Genes: k141_45_157

46. Nickle (Ni+2) transport out via proton antiport (periplasm)
   H+ [periplasm] + Nickel [cytosol] => H+ [cytosol] + Nickel [periplasm]
   Genes: k141_29_34

47. Nickel transport via ABC system (uptake, periplasm), EC 3.6.3.24
   ATP [cytosol] + H2O [cytosol] + Nickel [periplasm] => ADP [cytosol] + H+ [cytosol] + Nickel [cytosol] + Phosphate [cytosol]
   Genes: k141_64_70 or k141_81_62

48. Zinc (Zn+2) ABC transporter, efflux (periplasm), EC 3.6.3.5
   ATP [cytosol] + H2O [cytosol] + Zinc [cytosol] => ADP [cytosol] + H+ [cytosol] + Phosphate [cytosol] + Zinc [periplasm]
   Genes: k141_18_52 or k141_29_93

49. Zinc transport in via permease (no H+)
   Zinc [periplasm] => Zinc [cytosol]
   Genes: k141_21_82

50. Zinc (Zn+2) transport out via proton antiport (periplasm)
   H+ [periplasm] + Zinc [cytosol] => H+ [cytosol] + Zinc [periplasm]
   Genes: k141_29_34

51. Zinc (Zn+2) transport via ABC system (periplasm), EC 3.6.3.5
   ATP [cytosol] + H2O [cytosol] + Zinc [periplasm] => ADP [cytosol] + H+ [cytosol] + Phosphate [cytosol] + Zinc [cytosol]
   Genes: k141_19_23 or k141_69_28 or (k141_19_23 and k141_19_83)

Genes: k141_21_81, k141_18_52, k141_29_93, k141_29_34, k141_21_82, k141_64_1, k141_64_70, k141_45_157, k141_29_88, k141_49_44, k141_19_83, k141_48_77, k141_40_2, k141_71_298, k141_48_76, k141_76_46, k141_29_119, k141_18_51, k141_18_53, k141_18_55, k141_19_88, k141_20_36, k141_42_14, k141_68_244, k141_20_86, k141_3_9, k141_19_23, k141_69_28, k141_3_43, k141_15_19, k141_3_80, k141_81_62, k141_15_6, k141_60_86, k141_68_214